The Consensus Genome-Scale Metabolic Model of Yeast (SysBioChalmers/workshops): Purine metabolism
Organism: Saccharomyces cerevisiae S288C
80 reactions and 62 genes.

reaction | equation | compartment | EC | gene rule | PMID
3',5'-cyclic-nucleotide phosphodiesterase | 3',5'-cyclic dAMP + H2O => dAMP + H+ | cytoplasm | 3.1.4.53 | PDE2 | -
3',5'-cyclic-nucleotide phosphodiesterase | 3',5'-cyclic IMP + H2O => H+ + IMP | cytoplasm | 3.1.4.53 | PDE2 | -
5'-nucleotidase (IMP) | H2O + IMP => inosine + phosphate | cytoplasm | 3.1.3.99 | ISN1 | -
inosine phosphorylase | inosine + phosphate <=> alpha-D-ribose 1-phosphate(2-) + hypoxanthine | cytoplasm | 2.4.2.1 | PNP1 | -
phosphopentomutase | alpha-D-ribose 1-phosphate(2-) <=> ribose-5-phosphate | cytoplasm | 5.4.2.2, 5.4.2.7 | PGM1 or PGM2 or PRM15 | -
phosphoribosylpyrophosphate synthetase | ATP + ribose-5-phosphate => AMP + H+ + PRPP | cytoplasm | 2.7.6.1 | (PRS1 and PRS2) or (PRS1 and PRS3) or (PRS1 and PRS4) or (PRS2 and PRS5) or (PRS4 and PRS5) | -
adenine phosphoribosyltransferase | adenine + PRPP => AMP + diphosphate | cytoplasm | 2.4.2.7 | APT2 or APT1 | -
guanine phosphoribosyltransferase | guanine + PRPP => diphosphate + GMP | cytoplasm | 2.4.2.8 | HPT1 | -
guanylate kinase | ATP + GMP => ADP + GDP | cytoplasm | 2.7.4.8 | GUK1 | -
guanylate kinase (GMP:dATP) | dATP + GMP <=> dADP + GDP | cytoplasm | 2.7.4.8 | GUK1 | -
nucleoside diphosphate kinase | ATP + dADP => ADP + dATP | cytoplasm | 2.7.4.6 | YNK1 | -
hypoxanthine phosphoribosyltransferase (Hypoxanthine) | hypoxanthine + PRPP => diphosphate + IMP | cytoplasm | 2.4.2.8 | HPT1 | -
adenylosuccinate synthase | GTP + IMP + L-aspartate => adenylo-succinate + GDP + 2 H+ + phosphate | cytoplasm | 6.3.4.4 | ADE12 | -
adenylosuccinate lyase | adenylo-succinate <=> AMP + fumarate | cytoplasm | 4.3.2.2 | ADE13 | -
IMP dehydrogenase | H2O + IMP + NAD => H+ + NADH + xanthosine-5-phosphate | cytoplasm | 1.1.1.205 | IMD2 or IMD3 or IMD4 | -
GMP synthase | ATP + H2O + L-glutamine + xanthosine-5-phosphate => AMP + diphosphate + GMP + 2 H+ + L-glutamate | cytoplasm | 6.3.5.2 | GUA1 | -
inosine monophosphate cyclohydrolase | phosphoribosyl-formamido-carboxamide <=> H2O + IMP | cytoplasm | 2.1.2.3, 3.5.4.10 | ADE16 or ADE17 | -
phosphoribosylpyrophosphate amidotransferase | H2O + L-glutamine + PRPP => 5-phosphoribosylamine + diphosphate + L-glutamate | cytoplasm | 2.4.2.14 | ADE4 | -
phosphoribosylglycinamidine synthetase | 5-phosphoribosylamine + ATP + L-glycine => 5-phospho-ribosyl-glycineamide + ADP + H+ + phosphate | cytoplasm | 6.3.3.1, 6.3.4.13 | ADE57 | -
glycinamide ribotide transformylase | 10-formyl-THF + 5-phospho-ribosyl-glycineamide => 5'-phosphoribosyl-N-formylglycineamide + H+ + THF | cytoplasm | 2.1.2.2 | ADE8 | -
5'-phosphoribosylformyl glycinamidine synthetase | 5'-phosphoribosyl-N-formylglycineamide + ATP + H2O + L-glutamine => 5'-phosphoribosyl-N-formylglycineamidine + ADP + H+ + L-glutamate + phosphate | cytoplasm | 6.3.5.3 | ADE6 | -
phopshoribosylaminoimidazole synthetase | 5'-phosphoribosyl-N-formylglycineamidine + ATP => 5'-phosphoribosyl-5-aminoimidazole + ADP + 2 H+ + phosphate | cytoplasm | 6.3.3.1, 6.3.4.13 | ADE57 | -
phosphoribosylaminoimidazole-carboxylase | 5'-phosphoribosyl-5-aminoimidazole + ATP + CO2 + H2O => ADP + H+ + phosphate + phosphoribosyl-carboxy-aminoimidazole | cytoplasm | 4.1.1.21 | ADE2 | -
phosphoribosyl amino imidazolesuccinocarbozamide synthetase | ATP + L-aspartate + phosphoribosyl-carboxy-aminoimidazole => 5'-phosphoribosyl-4-(N-succinocarboxamide)-5-aminoimidazole + ADP + H+ + phosphate | cytoplasm | 6.3.2.6 | ADE1 | -
adenylosuccinate lyase (AICAR) | 5'-phosphoribosyl-4-(N-succinocarboxamide)-5-aminoimidazole => AICAR + fumarate | cytoplasm | 4.3.2.2 | ADE13 | -
phosphoribosylaminoimidazolecarboxamide formyltransferase | 10-formyl-THF + AICAR <=> phosphoribosyl-formamido-carboxamide + THF | cytoplasm | 2.1.2.3, 3.5.4.10 | ADE16 or ADE17 | -
guanosine phosphorylase | guanosine + phosphate <=> alpha-D-ribose 1-phosphate(2-) + guanine | cytoplasm | 2.4.2.1 | PNP1 | -
guanine deaminase | guanine + H+ + H2O => 9H-xanthine + ammonium | cytoplasm | 3.5.4.3 | GUD1 | -
3',5'-cyclic-nucleotide phosphodiesterase | 3',5'-cyclic GMP + H2O => GMP + H+ | cytoplasm | 3.1.4.53 | PDE2 | -
3',5'-cyclic-nucleotide phosphodiesterase | 3',5'-cyclic CMP + H2O => CMP + H+ | cytoplasm | 3.1.4.53 | PDE2 | -
adenine deaminase | adenine + H+ + H2O => ammonium + hypoxanthine | cytoplasm | 3.5.4.2 | AAH1 | -
adenosine deaminase | adenosine + H+ + H2O => ammonium + inosine | cytoplasm | 3.5.4.2 | AAH1 | -
adenosine kinase | adenosine + ATP => ADP + AMP + H+ | cytoplasm | 2.7.1.20 | ADO1 | -
adenosine monophosphate deaminase | AMP + H+ + H2O => ammonium + IMP | cytoplasm | 3.5.4.6 | AMD1 | -
adenylate cyclase | ATP => 3',5'-cyclic AMP + diphosphate | cytoplasm | 4.6.1.1 | CYR1 | -
3',5'-cyclic-nucleotide phosphodiesterase | 3',5'-cyclic AMP + H2O => AMP + H+ | cytoplasm | 3.1.4.17, 3.1.4.53 | PDE1 or PDE2 | -
adenylate kinase | AMP + ATP => 2 ADP | cytoplasm | 2.7.4.3 | FAP7 or ADK1 | -
adenylate kinase | AMP + ATP => 2 ADP | mitochondrion | 2.7.4.10 | ADK2 | -
adenylate kinase (GTP) | AMP + GTP <=> ADP + GDP | mitochondrion | 2.7.4.10 | ADK2 | -
allantoinase, reaction | allantoin + H2O <=> allantoate + H+ | cytoplasm | 3.5.2.5 | DAL1 | -
allantoate amidinohydrolase | allantoate + H2O <=> urea + ureidoglycolic acid | cytoplasm | 3.5.3.4 | DAL2 | -
ureidoglycolate hydrolase | 2 H+ + H2O + ureidoglycolic acid => 2 ammonium + CO2 + glyoxylate | cytoplasm | 4.3.2.3 | DAL3 | -
ATP adenylyltransferase | ADP + ATP + H+ => P(1),P(4)-bis(5'-adenosyl) tetraphosphate + phosphate | cytoplasm | 2.7.7.5, 2.7.7.53 | APA2 | -
Ap4A hydrolase | H2O + P(1),P(4)-bis(5'-adenosyl) tetraphosphate <=> 2 ADP + 2 H+ | cytoplasm | 3.6.1.29 | HNT2 | -
ATP adenylyltransferase | ADP + GTP + H+ => P1-(5'-adenosyl),P4-(5'-guanosyl) tetraphosphate + phosphate | cytoplasm | 2.7.7.5, 2.7.7.53 | APA1 | -
ATP adenylyltransferase | GDP + GTP + H+ => P(1),P(4)-bis(5'-guanosyl) tetraphosphate + phosphate | cytoplasm | 2.7.7.5, 2.7.7.53 | APA1 | -
ATPase, cytosolic | ATP [cytoplasm] + H2O [cytoplasm] => ADP [cytoplasm] + H+ [extracellular] + phosphate [cytoplasm] | several | 3.6.1.5, 3.6.3.6 | (PMP1 and PMP2 and PMA1) or (PMP1 and PMP2 and PMA2) or YND1 | -
deoxyadenosine deaminase | 2'-deoxyadenosine + H+ + H2O => 2'-deoxyinosine + ammonium | cytoplasm | 3.5.4.2 | AAH1 | -
deoxyguanylate kinase (dGMP:ATP) | ATP + dGMP <=> ADP + dGDP | cytoplasm | 2.7.4.8 | GUK1 | -
nucleoside diphosphate kinase | ATP + dGDP => ADP + dGTP | cytoplasm | 2.7.4.6 | YNK1 | -
nucleoside diphosphatase | ADP + H2O => AMP + H+ + phosphate | cytoplasm | 3.6.1.5 | YND1 | -
nucleoside diphosphatase | GDP + H2O => GMP + H+ + phosphate | cytoplasm | 3.6.1.5 | YND1 | -
nucleoside diphosphatase | H2O + UDP => H+ + phosphate + UMP | cytoplasm | 3.6.1.5 | YND1 | -
nucleoside diphosphate kinase | ATP + dTDP => ADP + dTTP | cytoplasm | 2.7.4.6 | YNK1 | -
nucleoside diphosphate kinase | ATP + GDP => ADP + GTP | cytoplasm | 2.7.4.6 | YNK1 | -
nucleoside diphosphate kinase | ATP + dIDP <=> ADP + dITP | cytoplasm | 2.7.4.6 | YNK1 | -
nucleoside diphosphate kinase | ATP + dUDP <=> ADP + dUTP | cytoplasm | 2.7.4.6 | YNK1 | -
nucleoside triphosphatase | GTP + H2O => GDP + H+ + phosphate | cytoplasm | 3.6.1.5 | FUN12 or DNM1 or YND1 | -
nucleoside-diphosphate kinase (ATP:UDP) | ATP + UDP => ADP + UTP | cytoplasm | 2.7.4.6 | YNK1 | -
nucleoside triphosphatase | H2O + UTP => H+ + phosphate + UDP | cytoplasm | 3.6.1.5 | YND1 | -
phosphoglucomutase | D-glucose 6-phosphate <=> D-glucose 1-phosphate | cytoplasm | 5.4.2.2 | PGM2 or PGM1 | -
purine-nucleoside phosphorylase | nicotinamide ribose + phosphate => alpha-D-ribose 1-phosphate(2-) + H+ + nicotinamide | cytoplasm | 2.4.2.1, 2.4.2.28, 3.2.2.3 | URH1 and MEU1 and PNP1 | -
guanosine phosphorylase | guanosine + phosphate <=> alpha-D-ribose 1-phosphate(2-) + guanine | mitochondrion | 2.4.2.1 | PNP1 | -
pyruvate kinase | ADP + H+ + phosphoenolpyruvate => ATP + pyruvate | cytoplasm | 2.7.1.40 | CDC19 or PYK2 | -
ribonucleotide reductase | ADP + TRX1 => dADP + H2O + TRX1 disulphide | cytoplasm | 1.17.4.1 | RNR1 or RNR4 or RNR3 or RNR2 | -
ribonucleotide reductase | ADP + TRX1 => dADP + H2O + TRX1 disulphide | nucleus | 1.17.4.1 | RNR1 or RNR4 or RNR3 or RNR2 | -
ribonucleotide reductase | CDP + TRX1 => dCDP + H2O + TRX1 disulphide | nucleus | 1.17.4.1 | RNR1 or RNR4 or RNR3 or RNR2 | -
ribonucleotide reductase | GDP + TRX1 => dGDP + H2O + TRX1 disulphide | cytoplasm | 1.17.4.1 | RNR1 or RNR4 or RNR3 or RNR2 | -
ribonucleotide reductase | GDP + TRX1 => dGDP + H2O + TRX1 disulphide | nucleus | 1.17.4.1 | RNR1 or RNR4 or RNR3 or RNR2 | -
sulfate adenylyltransferase | ATP + H+ + sulphate => 5'-adenylyl sulfate + diphosphate | cytoplasm | 2.7.7.4 | MET3 | -
adenylyl-sulfate kinase | 5'-adenylyl sulfate + ATP => 3'-phospho-5'-adenylyl sulfate + ADP + H+ | cytoplasm | 2.7.1.25 | MET14 | -
sulfate adenylyltransferase (ADP) | ADP + H+ + sulphate => 5'-adenylyl sulfate + phosphate | cytoplasm | 2.7.7.5, 2.7.7.53 | APA1 | -
nucleoside diphosphatase | CDP + H2O => CMP + H+ + phosphate | cytoplasm | 3.6.1.5 | YND1 | -
nucleoside diphosphatase | H2O + IDP => H+ + IMP + phosphate | cytoplasm | 3.6.1.5 | YND1 | -
nucleoside diphosphate kinase | ATP + CDP => ADP + CTP | cytoplasm | 2.7.4.6 | YNK1 | -
nucleoside triphosphatase | CTP + H2O => CDP + H+ + phosphate | cytoplasm | 3.6.1.5 | YND1 | -
ribonucleotide reductase | CDP + TRX1 => dCDP + H2O + TRX1 disulphide | cytoplasm | 1.17.4.1 | RNR1 or RNR4 or RNR3 or RNR2 | -
nucleoside diphosphate kinase | ATP + dCDP => ADP + dCTP | cytoplasm | 2.7.4.6 | YNK1 | -
nucleoside diphosphate kinase | ATP + IDP => ADP + ITP | cytoplasm | 2.7.4.6 | YNK1 | -
nucleoside triphosphatase | H2O + ITP => H+ + IDP + phosphate | cytoplasm | 3.6.1.5 | YND1 | -